Cardiolipin Biosynthesis CL(8:0/11:0/i-16:0/i-21:0) (SMP0667856)

Organism: Rattus norvegicus
Category: Metabolite Pathway / Metabolic
Propagated by homology from SMP0226907

Description
Cardiolipin (CL) is an important component of the inner mitochondrial membrane where it constitutes about 20% of the total lipid composition. It is essential for the optimal function of numerous enzymes that are involved in mitochondrial energy metabolism (Wikipedia). Cardiolipin biosynthesis occurs mainly in the mitochondria, but there also exists an alternative synthesis route for CDP-diacylglycerol that takes place in the endoplasmic reticulum. This second route may supplement this pathway. All membrane-localized enzymes are coloured dark green in the image. First, dihydroxyacetone phosphate (or glycerone phosphate) from glycolysis is used by the cytosolic enzyme glycerol-3-phosphate dehydrogenase [NAD(+)] to synthesize sn-glycerol 3-phosphate. Second, the mitochondrial outer membrane enzyme glycerol-3-phosphate acyltransferase esterifies an acyl-group to the sn-1 position of sn-glycerol 3-phosphate to form 1-acyl-sn-glycerol 3-phosphate (lysophosphatidic acid or LPA). Third, the enzyme 1-acyl-sn-glycerol-3-phosphate acyltransferase converts LPA into phosphatidic acid (PA or 1,2-diacyl-sn-glycerol 3-phosphate) by esterifying an acyl-group to the sn-2 position of the glycerol backbone. PA is then transferred to the inner mitochondrial membrane to continue cardiolipin synthesis. Fourth, magnesium-dependent phosphatidate cytidylyltransferase catalyzes the conversion of PA into CDP-diacylglycerol. Fifth, CDP-diacylglycerol--glycerol-3-phosphate 3-phosphatidyltransferase synthesizes phosphatidylglycerophosphate (PGP). Sixth, phosphatidylglycerophosphatase and protein-tyrosine phosphatase dephosphorylates PGP to form phosphatidylglycerol (PG). Last, cardiolipin synthase catalyzes the synthesis of cardiolipin by transferring a phosphatidyl group from a second CDP-diacylglycerol to PG. It requires a divalent metal cation cofactor.

References
PMID 15057822, PMID 22673903, PMID 15489334, PMID 15632090